The Consensus Genome-Scale Metabolic Model of Yeast (hongzhonglu/digital_cell_course): Terpenoid backbone biosynthesis
Organism: Saccharomyces cerevisiae S288C
10 reactions and 9 genes.

1. hydroxymethylglutaryl CoA synthase (r_0559), EC 2.3.3.10
   acetoacetyl-CoA + acetyl-CoA + H2O → 3-hydroxy-3-methylglutaryl-CoA + coenzyme A + H+  (cytoplasm)
   Genes: ERG13
   Note: alternative MetaNetX ID MNXR100660 (PR #220)

2. hydroxymethylglutaryl CoA reductase (r_0558), EC 1.1.1.34
   3-hydroxy-3-methylglutaryl-CoA + 2 H+ + 2 NADPH → (R)-mevalonate + coenzyme A + 2 NADP(+)  (cytoplasm)
   Genes: HMG2 or HMG1
   Note: alternative MetaNetX ID MNXR100659 (PR #220)

3. mevalonate kinase (atp) (r_0735), EC 2.7.1.36
   (R)-mevalonate + ATP → (R)-5-phosphomevalonic acid + ADP + H+  (cytoplasm)
   Genes: ERG12

4. phosphomevalonate kinase (r_0904), EC 2.7.4.2
   (R)-5-phosphomevalonic acid + ATP → (R)-5-diphosphomevalonic acid + ADP  (cytoplasm)
   Genes: ERG8

5. mevalonate pyrophoshate decarboxylase (r_0739), EC 4.1.1.33
   (R)-5-diphosphomevalonic acid + ATP → ADP + carbon dioxide + isopentenyl diphosphate + phosphate  (cytoplasm)
   Genes: MVD1

6. dimethylallyltranstransferase (r_0355), EC 2.5.1.1, 2.5.1.10
   isopentenyl diphosphate + prenyl diphosphate(3-) → diphosphate + geranyl diphosphate  (cytoplasm)
   Genes: ERG20

7. geranyltranstransferase (r_0462), EC 2.5.1.1, 2.5.1.10
   geranyl diphosphate + isopentenyl diphosphate → farnesyl diphosphate + diphosphate  (cytoplasm)
   Genes: ERG20

8. farnesyltranstransferase (r_0373), EC 2.5.1.-, 2.5.1.1, 2.5.1.10, 2.5.1.29
   farnesyl diphosphate + isopentenyl diphosphate → geranylgeranyl diphosphate + diphosphate  (cytoplasm)
   Genes: BTS1
   Evidence: PMID 7665600

9. isopentenyl-diphosphate D-isomerase (r_0667), EC 5.3.3.2
   isopentenyl diphosphate ⇌ prenyl diphosphate(3-)  (cytoplasm)
   Genes: IDI1

10. hydroxymethylglutaryl CoA synthase (r_0560), EC 2.3.3.10
   acetoacetyl-CoA + acetyl-CoA + H2O → 3-hydroxy-3-methylglutaryl-CoA + coenzyme A + H+  (mitochondrion)
   Genes: ERG13